AGORA2 Bacillus cereus VD022: Aminobenzoate degradation
Organism: Bacillus cereus VD022
6 reactions and 16 genes.

1. 4 hydroxybenzoate carboxy lyase phenol forming (4HBZCL)
   4-hydroxybenzoate + H+ <-> CO2 + Phenol  (cytosol)
   Genes: IC1_RS03005

2. Aryl dialkyl phosphate hydrolase (ADAPH)
   Aryl dialkyl phosphate + H2O <-> Dialkyl phosphate + H+ + Phenol  (cytosol)
   Genes: WP_000687387.1 or IC1_RS16660

3. 4-Nitrophenyl phosphate phosphohydrolase (4NTPPH2), EC 3.1.3.1, 3.1.3.2, 3.1.3.41
   4-nitrophenyl phosphate(2-) + H2O -> H+ + phosphate + 4-Hydroxynitrobenzene, p-Nitrophenol  (cytosol)
   Genes: WP_000935908.1 or IC1_RS09875 or WP_000434870.1 or WP_000435017.1 or WP_000454763.1 or WP_000347517.1 or IC1_RS02965 or WP_000187493.1 or WP_000714907.1 or WP_000422376.1

4. Acylamide aminohydrolase (BZAMAH), EC 3.5.1.4
   Benzamide + H2O -> benzoate + Ammonium  (cytosol)
   Genes: IC1_RS04510

5. Digallate acylhydrolase (DGLTAH)
   Digallate + H2O <-> 2 Gallate + H+  (cytosol)
   Genes: WP_000594887.1

6. mandelamide hydrolase (MNDLMDH)
   H2O + (R)-Mandelamide <-> Ammonium + (R)-Mandelate  (cytosol)
   Genes: WP_000858077.1